One subsystem of output_orthofinder_from_HS (PaulineGHG/aucomana), a genome-scale metabolic model of an organism or community that the file does not name: 5 reactions and 5 genes.

1. tagaturonate reductase
   NAD+ + D-altronate ⇌ H+ + NADH + D-tagaturonate  (cytosol)
   Genes: SF1572

2. glucuronate isomerase
   aldehydo-D-galacturonate ⇌ D-tagaturonate  (cytosol)
   Genes: SF3132

3. altronate dehydratase
   D-altronate → H2O + 2-dehydro-3-deoxy-D-gluconate  (cytosol)
   Genes: SF3131

4. 2-dehydro-3-deoxygluconokinase
   2-dehydro-3-deoxy-D-gluconate + ATP → H+ + 2-dehydro-3-deoxy-D-gluconate 6-phosphate + ADP  (cytosol)
   Genes: SF3557

5. 2-dehydro-3-deoxyphosphogluconate aldolase/4-hydroxy-2-oxoglutarate aldolase
   2-dehydro-3-deoxy-D-gluconate 6-phosphate → pyruvate + D-glyceraldehyde 3-phosphate  (cytosol)
   Genes: SF1860

Genes: SF1572, SF3131, SF3557, SF3132, SF1860

Subsystem: D-galacturonate degradation I